AGORA2 Escherichia coli B7A: Phenylpropanoid biosynthesis
Organism: Escherichia coli B7A
4 reactions and 2 genes.

1. Coniferyl aldehyde:NADP oxidoreductase (CALDHOR)
   Coniferaldehyde + H2O + NADP+ <-> Ferulate + 2 H+ + NADPH  (cytosol)
   Genes: L960_RS02345 or WP_000173200.1

2. Coniferyl aldehyde:NAD oxidoreductase (CALDOR)
   Coniferaldehyde + H2O + NAD+ <-> Ferulate + 2 H+ + NADH  (cytosol)
   Genes: L960_RS02345 or WP_000173200.1

3. sinapoyl aldehyde:NADP oxidoreductase (SALDOR)
   H2O + NADP+ + Sinapaldehyde <-> 2 H+ + NADPH + Sinapate  (cytosol)
   Genes: L960_RS02345 or WP_000173200.1

4. sinapoyl aldehyde:NAD oxidoreductase (SPLALDOR)
   H2O + NAD+ + Sinapaldehyde <-> 2 H+ + NADH + Sinapate  (cytosol)
   Genes: WP_000173200.1 or L960_RS02345

Genes: L960_RS02345, WP_000173200.1